tRNA charging in an organism or community that the file does not name
Subsystem of miBC2022_Adlercreutzia_agrestimuris_DSM109821-draft (thh32/MiMiC2), a genome-scale metabolic model of an organism or community that the file does not name. It holds 20 reactions and 21 genes.

1. L-Tyrosine:tRNA(Tyr) ligase (AMP-forming), EC 6.1.1.1
   ATP + L-Tyrosine + tRNA(Tyr) <=> H+ + AMP + PPi + L-Tyrosyl-tRNA(Tyr)  (cytosol)
   Genes: NODE_1_length_816679_cov_539.332728_3575_2400
   KEGG R02918; MetaNetX MNXR105001

2. L-Alanine:tRNA(Ala) ligase (AMP-forming), EC 6.1.1.7
   ATP + L-Alanine + tRNA(Ala) <=> H+ + AMP + PPi + L-Alanyl-tRNA  (cytosol)
   Genes: NODE_2_length_567955_cov_523.335866_79147_81750
   KEGG R03038; MetaNetX MNXR107903

3. L-Arginine:tRNA(Arg) ligase (AMP-forming), EC 6.1.1.19
   ATP + L-Arginine + tRNA(Arg) <=> H+ + AMP + PPi + L-Arginyl-tRNA  (cytosol)
   Genes: NODE_3_length_287758_cov_510.490171_272830_271109
   KEGG R03646; MetaNetX MNXR95950

4. L-Asparagine:tRNA(Asn) ligase (AMP-forming), EC 6.1.1.22
   ATP + L-Asparagine + tRNA(Asn) <=> H+ + AMP + PPi + Asn-tRNA(Asn)  (cytosol)
   KEGG R03648; MetaNetX MNXR96064

5. L-Cysteine:tRNA(Cys) ligase (AMP-forming), EC 6.1.1.16
   ATP + L-Cysteine + tRNA(Cys) <=> H+ + AMP + PPi + L-Cysteinyl-tRNA(Cys)  (cytosol)
   Genes: NODE_2_length_567955_cov_523.335866_167304_168788
   KEGG R03650; MetaNetX MNXR97018

6. L-Glutamine:tRNA(Gln) ligase (AMP-forming), EC 6.1.1.18
   ATP + L-Glutamine + tRNA(Gln) <=> H+ + AMP + PPi + Gln-tRNA(Gln)  (cytosol)
   KEGG R03652; MetaNetX MNXR100257

7. Glycine:tRNA(Gly) ligase (AMP-forming), EC 6.1.1.14
   ATP + Glycine + tRNA(Gly) => H+ + AMP + PPi + Glycyl-tRNA(Gly)  (cytosol)
   Genes: NODE_5_length_122310_cov_510.707076_46670_45825 and NODE_5_length_122310_cov_510.707076_45745_43682
   KEGG R03654; MetaNetX MNXR100365

8. L-Histidine:tRNA(His) ligase (AMP-forming), EC 6.1.1.21
   ATP + L-Histidine + tRNA(His) <=> H+ + AMP + PPi + L-Histidyl-tRNA(His)  (cytosol)
   Genes: NODE_1_length_816679_cov_539.332728_81894_80599
   KEGG R03655; MetaNetX MNXR100643

9. L-Isoleucine:tRNA(Ile) ligase (AMP-forming), EC 6.1.1.5
   ATP + L-Isoleucine + tRNA(Ile) => H+ + AMP + PPi + L-Isoleucyl-tRNA(Ile)  (cytosol)
   Genes: NODE_3_length_287758_cov_510.490171_134251_137052 or NODE_3_length_287758_cov_510.490171_263684_261054
   KEGG R03656; MetaNetX MNXR100820

10. L-Leucine:tRNA(Leu) ligase (AMP-forming), EC 6.1.1.4
   ATP + L-Leucine + tRNA(Leu) <=> H+ + AMP + PPi + L-Leucyl-tRNA  (cytosol)
   Genes: NODE_2_length_567955_cov_523.335866_25604_28066
   KEGG R03657; MetaNetX MNXR101053

11. L-Methionine:tRNAMet ligase (AMP-forming), EC 6.1.1.10
   ATP + L-Methionine + tRNA(Met) <=> H+ + AMP + PPi + L-Methionyl-tRNA  (cytosol)
   Genes: NODE_2_length_567955_cov_523.335866_41002_42519
   KEGG R03659; MetaNetX MNXR101488

12. L-Phenylalanine:tRNA(Ala) ligase (AMP-forming), EC 6.1.1.20
   ATP + L-Phenylalanine + tRNA(Phe) <=> H+ + AMP + PPi + L-Phenylalanyl-tRNA(Phe)  (cytosol)
   Genes: NODE_1_length_816679_cov_539.332728_27987_26935 and NODE_1_length_816679_cov_539.332728_26919_24472
   KEGG R03660; MetaNetX MNXR102634

13. L-Proline:tRNA(Pro) ligase (AMP-forming), EC 6.1.1.15
   ATP + L-Proline + tRNA(Pro) <=> 2 H+ + AMP + PPi + L-Prolyl-tRNA(Pro)  (cytosol)
   Genes: NODE_1_length_816679_cov_539.332728_293733_292042
   KEGG R03661; MetaNetX MNXR103208

14. L-Serine:tRNA(Ser) ligase (AMP-forming), EC 6.1.1.11
   ATP + L-Serine + tRNA(Ser) <=> 2 H+ + AMP + PPi + L-Seryl-tRNA(Ser)  (cytosol)
   Genes: NODE_1_length_816679_cov_539.332728_627059_628321
   KEGG R03662; MetaNetX MNXR104350

15. L-Threonine:tRNA(Thr) ligase (AMP-forming), EC 6.1.1.3
   ATP + L-Threonine + tRNA(Thr) <=> 2 H+ + AMP + PPi + L-Threonyl-tRNA(Thr)  (cytosol)
   Genes: NODE_3_length_287758_cov_510.490171_260253_258352
   KEGG R03663; MetaNetX MNXR104848

16. L-Tryptophan -tRNA(Trp) ligase (AMP-forming), EC 6.1.1.2
   ATP + L-Tryptophan + tRNA(Trp) => H+ + AMP + PPi + L-Tryptophanyl-tRNA(Trp)  (cytosol)
   Genes: NODE_5_length_122310_cov_510.707076_93062_92109
   KEGG R03664; MetaNetX MNXR104948

17. L-Valine:tRNAVal ligase (AMP-forming), EC 6.1.1.9
   ATP + L-Valine + tRNA(Val) <=> H+ + AMP + PPi + L-Valyl-tRNA(Val)  (cytosol)
   Genes: NODE_3_length_287758_cov_510.490171_263684_261054 or NODE_3_length_287758_cov_510.490171_134251_137052
   KEGG R03665; MetaNetX MNXR105186

18. L-Aspartate:tRNA(Asp) ligase (AMP-forming), EC 6.1.1.12
   ATP + L-Aspartate + tRNA(Asp) <=> H+ + AMP + PPi + L-Aspartyl-tRNA(Asp)  (cytosol)
   Genes: NODE_1_length_816679_cov_539.332728_73023_71284
   KEGG R05577; MetaNetX MNXR96101

19. L-Glutamate:tRNA(Glu) ligase (AMP-forming), EC 6.1.1.24
   ATP + L-Glutamate + tRNA-Glu => H+ + AMP + PPi + L-Glutamyl-tRNA-Glu  (cytosol)
   Genes: NODE_1_length_816679_cov_539.332728_200656_196925 or NODE_2_length_567955_cov_523.335866_229881_228391
   KEGG R05578; MetaNetX MNXR100295

20. Lysyl-tRNA synthetase, EC 6.1.1.6
   ATP + L-Lysine + tRNA(Lys) <=> H+ + AMP + PPi + L-Lysine-tRNA (Lys)  (cytosol)
   Genes: NODE_2_length_567955_cov_523.335866_156644_158125
   KEGG R03658; MetaNetX MNXR101264

Genes: NODE_1_length_816679_cov_539.332728_3575_2400, NODE_2_length_567955_cov_523.335866_79147_81750, NODE_3_length_287758_cov_510.490171_272830_271109, NODE_2_length_567955_cov_523.335866_167304_168788, NODE_5_length_122310_cov_510.707076_46670_45825, NODE_5_length_122310_cov_510.707076_45745_43682, NODE_1_length_816679_cov_539.332728_81894_80599, NODE_3_length_287758_cov_510.490171_134251_137052, NODE_3_length_287758_cov_510.490171_263684_261054, NODE_2_length_567955_cov_523.335866_25604_28066, NODE_2_length_567955_cov_523.335866_41002_42519, NODE_1_length_816679_cov_539.332728_27987_26935, NODE_1_length_816679_cov_539.332728_26919_24472, NODE_1_length_816679_cov_539.332728_293733_292042, NODE_1_length_816679_cov_539.332728_627059_628321, NODE_3_length_287758_cov_510.490171_260253_258352, NODE_5_length_122310_cov_510.707076_93062_92109, NODE_1_length_816679_cov_539.332728_73023_71284, NODE_1_length_816679_cov_539.332728_200656_196925, NODE_2_length_567955_cov_523.335866_229881_228391, NODE_2_length_567955_cov_523.335866_156644_158125